A KEGG organism pathway
Organism: Pseudomonas sp. Stari2 (Prokaryotes > Bacteria > other Gammaproteobacteria > Pseudomonas)
Projected from a reference pathway through KEGG orthologs, so not all of it need apply to this organism.
Only part of this genome's gene assignments is listed here.

Interactions and regulation (reference wiring, genes placed by orthology):
- ptsP activates NH234_04995 [fruA] by phosphorylation.
- pfkB is linked to beta-D-Fructose 1,6-bisphosphate (relation type not given).
- N-Acetyl-D-glucosamine is linked to nagE (relation type not given).
- nagE is linked to N-Acetyl-D-glucosamine 6-phosphate (relation type not given).
- Nitrogen is linked to ptsN (relation type not given).

Genes:
- pfkB (NH234_04990): 1-phosphofructokinase [K00882; EC 2.7.1.56]
- NH234_04995: fructose PTS system EIIBC or EIIC component [K02770; EC 2.7.1.202]
- nagE (NH234_06035): N-acetylglucosamine PTS system EIICBA or EIICB component [K02804; EC 2.7.1.193]
- ptsN (NH234_05315): nitrogen PTS system EIIA component [K02806; EC 2.7.1.-]
- ptsP (NH234_28290): phosphotransferase system, enzyme I, PtsP [K08484; EC 2.7.3.9]
- ptsP (NH234_04985): multiphosphoryl transfer protein [K23993; EC 2.7.3.9, 2.7.1.202]
- ptsP (NH234_06040): multiphosphoryl transfer protein [K23993; EC 2.7.3.9, 2.7.1.202]

This pathway is Phosphotransferase system (PTS) - Pseudomonas sp. Stari2.
KEGG pathway psdt02060
Class: Environmental Information Processing > Membrane transport

The phosphoenolpyruvate (PEP)-dependent phosphotransferase system (PTS) is a major mechanism used by bacteria for uptake of carbohydrates, particularly hexoses, hexitols, and disaccharides, where the source of energy is from PEP. The PTS consists of two general components, enzyme I (EI) and histidine phosphocarrier protein (HPr), and of membrane-bound sugar specific permeases (enzymes II). Each enzyme II (EII) complex consists of one or two hydrophobic integral membrane domains (domains C and D) and two hydrophilic domains (domains A and B). EII complexes may exist as distinct proteins or as a single multidomain protein. The PTS catalyzes the uptake of carbohydrates and their conversion into their respective phosphoesters during transport. There are four successive phosphoryl transfers in the PTS. Initial autophosphorylation of EI, using PEP as a substrate, is followed by transfer of the phosphoryl group from EI to HPr. EIIA catalyzes the self-phosphoryl transfer from HPr after which the phosphoryl group is transferred to histidine or cysteine residues of EIIB. The sugar is transported through the membrane-bound EIIC and is phosphorylated by the appropriate sugar-specific EIIB.
